Glycine and Serine Metabolism in an organism or community that the file does not name
Subsystem of GintestinalisAssemblageADH (maureencarey/paradigm), a genome-scale metabolic model of an organism or community that the file does not name. It holds 4 reactions and 5 genes.
The model file names no subsystems; reactions are grouped by the subsystem or pathway that their identifiers have in BiGG, VMH, KEGG or MetaCyc, so a group may be only a fragment of its pathway.

reaction | equation | compartment | EC | gene rule | PMID
D-serine dehydrogenase | NADP+ + D-Serine => 2-Aminomalonate semialdehyde + H+ + NADPH | cytosol | - | DHA2_151351-t26_1-p1 | -
L-serine deaminase | L-Serine => Ammonium + Pyruvate | cytosol | 4.3.1.15, 4.3.1.17, 4.3.1.19 | (DHA2_15090-t26_1-p1 and DHA2_15090-t26_1-p1) or DHA2_12108-t26_1-p1 or DHA2_15090-t26_1-p1 or DHA2_24662-t26_1-p1 | -
Glycine C-acetyltransferase | Acetyl-CoA + Glycine => L-2-Amino-3-oxobutanoate + CoA | cytosol | 2.3.1.29, 2.3.1.37 | DHA2_14374-t26_1-p1 | -
L-serine dehydrogenase | NADP+ + L-Serine => 2-Aminomalonate semialdehyde + H+ + NADPH | cytosol | 1.1.1.276 | DHA2_151351-t26_1-p1 | -

Genes: DHA2_151351-t26_1-p1, DHA2_15090-t26_1-p1, DHA2_12108-t26_1-p1, DHA2_24662-t26_1-p1, DHA2_14374-t26_1-p1